Lactobacillus ruminis SPM0211 (Tjmoutinho/Lactobacillus): Nicotinate and nicotinamide metabolism
Organism: Ligilactobacillus ruminis SPM0211
10 reactions and 11 genes.
The model file names no subsystems; reactions are grouped by the subsystem or pathway that their identifiers have in BiGG, VMH, KEGG or MetaCyc, so a group may be only a fragment of its pathway.

1. Nicotinamide amidohydrolase, EC 3.5.1.19, 3.5.1.4
   H2O + Nicotinamide => NH3 + Niacin  (cytosol)
   Genes: 1040964_._3_._peg_._2190

2. Nicotinate D-ribonucleotide:diphosphate phosphoribosyltransferase, EC 2.4.2.11
   PPi + Nicotinate ribonucleotide <=> PRPP + Niacin  (cytosol)
   Genes: 1040964_._3_._peg_._1440

3. Nicotinate-nucleotide:pyrophosphate phosphoribosyltransferase (carboxylating), EC 2.4.2.19
   H+ + PRPP + Quinolinate => CO2 + PPi + Nicotinate ribonucleotide  (cytosol)
   Genes: (1040964_._3_._peg_._1888 or 1040964_._3_._peg_._244) or 1040964_._3_._peg_._1918

4. ATP:nicotinamide-nucleotide adenylyltransferase, EC 2.7.7.1, 2.7.7.18
   ATP + Nicotinate ribonucleotide <=> PPi + Deamido-NAD  (cytosol)
   Genes: 1040964_._3_._peg_._141 or 1040964_._3_._peg_._141

5. deamido-NAD+:ammonia ligase (AMP-forming), EC 6.3.1.5, 6.3.5.1
   ATP + NH3 + Deamido-NAD => NAD + PPi + AMP + 2 H+  (cytosol)
   Genes: 1040964_._3_._peg_._2211

6. ATP:N-ribosylnicotinamide 5'-phosphotransferase, EC 2.7.1.22
   ATP + N-Ribosylnicotinamide <=> ADP + H+ + Nicotinamide ribonucleotide  (cytosol)
   Genes: 1040964_._3_._peg_._212

7. ATP:nicotinamide-nucleotide adenylyltransferase, EC 2.7.7.1, 2.7.7.18
   ATP + Nicotinamide ribonucleotide <=> NAD + PPi  (cytosol)
   Genes: 1040964_._3_._peg_._141

8. ATP:NAD+ 2'-phosphotransferase, EC 2.7.1.23
   ATP + NAD <=> NADP + ADP + H+  (cytosol)
   Genes: 1040964_._3_._peg_._35

9. L-aspartate:oxygen oxidoreductase, EC 1.4.3.16
   O2 + L-Aspartate => H2O2 + H+ + Iminoaspartate  (cytosol)
   Genes: 1040964_._3_._peg_._1889

10. glycerone phosphate:iminosuccinate alkyltransferase (cyclizing), EC 2.5.1.72
   Glycerone-phosphate + Iminoaspartate => 2 H2O + Phosphate + Quinolinate  (cytosol)
   Genes: 1040964_._3_._peg_._1890

Genes: 1040964_._3_._peg_._1890, 1040964_._3_._peg_._1888, 1040964_._3_._peg_._244, 1040964_._3_._peg_._1918, 1040964_._3_._peg_._2190, 1040964_._3_._peg_._141, 1040964_._3_._peg_._1440, 1040964_._3_._peg_._212, 1040964_._3_._peg_._35, 1040964_._3_._peg_._1889, 1040964_._3_._peg_._2211